Folate biosynthesis in Zobellia galactanivorans
Subsystem of Zobellia_galactanivorans_SEED_model (sandialabs/RetSynth), a genome-scale metabolic model of Zobellia galactanivorans. It holds 16 reactions and 20 genes.
The model file names no subsystems; reactions are grouped by the subsystem or pathway that their identifiers have in BiGG, VMH, KEGG or MetaCyc, so a group may be only a fragment of its pathway.

1. GTP 7,8-8,9-dihydrolase (rxn00302_c0), EC 3.5.4.16
   H2O + GTP => Formamidopyrimidine nucleoside triphosphate  (cytosol_0)
   Genes: kb|g.27051.CDS.4129 or kb|g.27051.CDS.2960 or kb|g.27051.CDS.4629

2. Formamidopyrimidine nucleoside triphosphate 7,8-8,9-dihydrolase (rxn03419_c0), EC 3.5.4.16
   H2O + Formamidopyrimidine nucleoside triphosphate <=> H+ + 2,5-Diaminopyrimidine nucleoside triphosphate + Formate  (cytosol_0)
   Genes: kb|g.27051.CDS.4129 or kb|g.27051.CDS.2960 or kb|g.27051.CDS.4629

3. GTP 7,8-8,9-dihydrolase (rxn03421_c0), EC 6.-.-.-
   2,5-Diaminopyrimidine nucleoside triphosphate <=> 2,5-Diamino-6-(5'-triphosphoryl-3',4'-trihydroxy-2'-oxopentyl)- amino-4-oxopyrimidine  (cytosol_0)
   Genes: kb|g.27051.CDS.4129 or kb|g.27051.CDS.2960 or kb|g.27051.CDS.4629

4. 2-Amino-4-hydroxy-6-(erythro-1,2,3-trihydroxypropyl) (rxn03174_c0), EC 3.5.4.16
   2,5-Diamino-6-(5'-triphosphoryl-3',4'-trihydroxy-2'-oxopentyl)- amino-4-oxopyrimidine => H2O + 7,8-Dihydroneopterin 3'-triphosphate  (cytosol_0)
   Genes: kb|g.27051.CDS.4129 or kb|g.27051.CDS.2960 or kb|g.27051.CDS.4629

5. 2-Amino-4-hydroxy-6-(erythro-1,2,3-trihydroxypropyl) (rxn02986_c0), EC 4.2.3.12
   7,8-Dihydroneopterin 3'-triphosphate <=> H+ + Triphosphate + 6-Pyruvoyltetrahydropterin  (cytosol_0)
   Genes: kb|g.27051.CDS.400

6. 2-Amino-4-hydroxy-6-(erythro-1,2,3-trihydroxypropyl) (rxn03167_c0), EC 3.1.3.1
   3 H2O + 7,8-Dihydroneopterin 3'-triphosphate => 3 H+ + 3 Phosphate + Dihydroneopterin  (cytosol_0)
   Genes: kb|g.27051.CDS.2579 or kb|g.27051.CDS.259 or kb|g.27051.CDS.475 or kb|g.27051.CDS.2072 or kb|g.27051.CDS.4087

7. 2-Amino-4-hydroxy-6-(D-erythro-1,2,3-trihydroxypropyl)-7,8- (rxn02504_c0), EC 4.1.2.25
   Dihydroneopterin <=> 6-hydroxymethyl dihydropterin + Glycolaldehyde  (cytosol_0)
   Genes: kb|g.27051.CDS.1744

8. 2-Amino-4-hydroxy-6-hydroxymethyl-7,8-dihydropteridine:4- (rxn02200_c0), EC 2.5.1.15
   6-hydroxymethyl dihydropterin + ABEE <=> Dihydropteroate + H2O  (cytosol_0)
   Genes: kb|g.27051.CDS.2935

9. 7,8-dihydropteroate:L-glutamate ligase (ADP-forming) (rxn01603_c0), EC 6.3.2.17
   Dihydropteroate + ATP + L-Glutamate => H+ + Dihydrofolate + Phosphate + ADP  (cytosol_0)
   Genes: kb|g.27051.CDS.615 and kb|g.27051.CDS.615

10. ATP:2-amino-4-hydroxy-6-hydroxymethyl-7,8-dihydropteridine (rxn02503_c0), EC 2.7.6.3
   6-hydroxymethyl dihydropterin + ATP <=> AMP + 2-Amino-4-hydroxy-6-hydroxymethyl-7-8-dihydropteridinediphosphate  (cytosol_0)
   Genes: kb|g.27051.CDS.2158

11. 2-Amino-4-hydroxy-6-hydroxymethyl-7,8-dihydropteridine- (rxn02201_c0), EC 2.5.1.15
   2-Amino-4-hydroxy-6-hydroxymethyl-7-8-dihydropteridinediphosphate + ABEE => Dihydropteroate + PPi  (cytosol_0)
   Genes: kb|g.27051.CDS.2935

12. NADH:6,7-dihydropteridine oxidoreductase (rxn01313_c0), EC 1.5.1.34
   H+ + Dihydrobiopterin + NADH <=> Tetrahydrobiopterin + NAD  (cytosol_0)
   Genes: kb|g.27051.CDS.4034 or kb|g.27051.CDS.4267 or kb|g.27051.CDS.4624 or kb|g.27051.CDS.4406

13. NADPH:6,7-dihydropteridine oxidoreductase (rxn01314_c0), EC 1.5.1.34
   H+ + Dihydrobiopterin + NADPH <=> NADP + Tetrahydrobiopterin  (cytosol_0)
   Genes: kb|g.27051.CDS.4034 or kb|g.27051.CDS.4267 or kb|g.27051.CDS.4624 or kb|g.27051.CDS.4406

14. chorismate:L-glutamine aminotransferase (rxn01257_c0), EC 2.6.1.85
   L-Glutamine + Chorismate <=> ADC + L-Glutamate  (cytosol_0)
   Genes: kb|g.27051.CDS.4149 or kb|g.27051.CDS.713 or kb|g.27051.CDS.713

15. Tetrahydrofolate:L-glutamate gamma-ligase (ADP-forming) (rxn00689_c0), EC 6.3.2.17
   ATP + Tetrahydrofolate + L-Glutamate => H+ + Phosphate + THF-L-glutamate + ADP  (cytosol_0)
   Genes: kb|g.27051.CDS.615 and kb|g.27051.CDS.615

16. 4-amino-4-deoxychorismate pyruvate-lyase (rxn03841_c0), EC 4.1.3.38
   ADC => H+ + Pyruvate + ABEE  (cytosol_0)
   Genes: kb|g.27051.CDS.3217

Genes: kb|g.27051.CDS.4129, kb|g.27051.CDS.2960, kb|g.27051.CDS.4629, kb|g.27051.CDS.3217, kb|g.27051.CDS.615, kb|g.27051.CDS.2935, kb|g.27051.CDS.400, kb|g.27051.CDS.4034, kb|g.27051.CDS.4267, kb|g.27051.CDS.4624, kb|g.27051.CDS.4406, kb|g.27051.CDS.1744, kb|g.27051.CDS.2158, kb|g.27051.CDS.4149, kb|g.27051.CDS.713, kb|g.27051.CDS.2579, kb|g.27051.CDS.259, kb|g.27051.CDS.475, kb|g.27051.CDS.2072, kb|g.27051.CDS.4087